One subsystem of Gut microbiome atlas model msp_1327, a genome-scale metabolic model of Peptostreptococcus stomatis (metagenomic species pangenome msp_1327): 7 reactions.
The model file names no subsystems; reactions are grouped by the subsystem or pathway that their identifiers have in BiGG, VMH, KEGG or MetaCyc, so a group may be only a fragment of its pathway.

1. ATP:D-ribose 5-phosphotransferase, EC 2.7.1.15
   ATP + D-Ribose -> ADP + ribose-5-phosphate  (cytosol)

2. ATP:D-ribose-5-phosphate pyrophosphotransferase, EC 2.7.6.1
   ATP + ribose-5-phosphate -> AMP + PRPP  (cytosol)

3. D-Ribose-5-phosphate ketol-isomerase, EC 5.3.1.6
   ribose-5-phosphate <-> D-Ribulose5-phosphate  (cytosol)

4. D-Ribulose-5-phosphate 3-epimerase, EC 5.1.3.1
   D-Ribulose5-phosphate <-> D-Xylulose5-phosphate  (cytosol)

5. D-Ribose 1,5-phosphomutase, EC 5.4.2.2, 5.4.2.7
   Ribose 1-phosphate <-> ribose-5-phosphate  (cytosol)

6. Sedoheptulose-7-phosphate:D-glyceraldehyde-3-phosphate, EC 2.2.1.1
   Glyceraldehyde3-phosphate + Sedoheptulose7-phosphate -> ribose-5-phosphate + D-Xylulose5-phosphate  (cytosol)

7. 6-Phospho-D-glucono-1,5-lactone lactonohydrolase, EC 3.1.1.31
   H2O + 6-phospho-D-glucono-1-5-lactone -> H+ + 6-Phospho-D-gluconate  (cytosol)

Subsystem: Pentose phosphate pathway